# Carbon metabolism - Candidatus Sulfidibacterium hydrothermale
KEGG pathway shyr01200
Organism: Candidatus Sulfidibacterium hydrothermale (Prokaryotes > Bacteria > Bacteroidota > Sulfidibacterium)
Genes are placed on KEGG's reference pathway by orthology. The organism may not use every step.
Class: Pathway map

Carbon metabolism is the most basic aspect of life. This map presents an overall view of central carbon metabolism, where the number of carbons is shown for each compound denoted by a circle, excluding a cofactor (CoA, CoM, THF, or THMPT) that is replaced by an asterisk. The map contains carbon utilization pathways of glycolysis (map00010), pentose phosphate pathway (map00030), and citrate cycle (map00020), and six known carbon fixation pathways (map00710 and map00720) as well as some pathways of methane metabolism (map00680). The six carbon fixation pathways are: (1) reductive pentose phosphate cycle (Calvin cycle) in plants and cyanobacteria that perform oxygenic photosynthesis, (2) reductive citrate cycle in photosynthetic green sulfur bacteria and some chemolithoautotrophs, (3) 3-hydroxypropionate bi-cycle in photosynthetic green nonsulfur bacteria, two variants of 4-hydroxybutyrate pathways in Crenarchaeota called (4) hydroxypropionate-hydroxybutyrate cycle and (5) dicarboxylate-hydroxybutyrate cycle, and (6) reductive acetyl-CoA pathway in methanogenic bacteria.

## Glycolysis (Embden-Meyerhof pathway), glucose => pyruvate (module M00001, complete in this genome)
1) alpha-D-Glucose => alpha-D-Glucose 6-phosphate. ATP + alpha-D-Glucose <=> ADP + alpha-D-Glucose 6-phosphate (R01786, EC 2.7.1.2). Catalysed by glucokinase: LA303_00690, LA303_00695, LA303_02735, LA303_10410.
2) alpha-D-Glucose 6-phosphate <=> D-Fructose 6-phosphate (R13199, EC 5.3.1.9). Catalysed by glucose-6-phosphate isomerase: LA303_12900.
3) D-Fructose 6-phosphate => D-Fructose 1,6-bisphosphate. ATP + D-Fructose 6-phosphate <=> ADP + D-Fructose 1,6-bisphosphate (R00756, EC 2.7.1.11). Catalysed by ATP-dependent phosphofructokinase / diphosphate-dependent phosphofructokinase: LA303_02740, LA303_05285, LA303_13285.
4) D-Fructose 1,6-bisphosphate <=> Glycerone phosphate + D-Glyceraldehyde 3-phosphate (R01068, EC 4.1.2.13). Catalysed by fructose-bisphosphate aldolase, class II: fbaA (LA303_12155).
5) Glycerone phosphate <=> D-Glyceraldehyde 3-phosphate. D-Glyceraldehyde 3-phosphate <=> Glycerone phosphate (R01015, EC 5.3.1.1). Catalysed by triosephosphate isomerase (TIM): tpiA (LA303_05815).
6) D-Glyceraldehyde 3-phosphate <=> 3-Phospho-D-glyceroyl phosphate. D-Glyceraldehyde 3-phosphate + Orthophosphate + NAD+ <=> 3-Phospho-D-glyceroyl phosphate + NADH + H+ (R01061, EC 1.2.1.12). Catalysed by glyceraldehyde 3-phosphate dehydrogenase (phosphorylating): LA303_04735, gap (LA303_05870), gap (LA303_07500).
7) 3-Phospho-D-glyceroyl phosphate <=> 3-Phospho-D-glycerate. ATP + 3-Phospho-D-glycerate <=> ADP + 3-Phospho-D-glyceroyl phosphate (R01512, EC 2.7.2.3). Catalysed by phosphoglycerate kinase: LA303_02080.
8) 3-Phospho-D-glycerate <=> 2-Phospho-D-glycerate. 2-Phospho-D-glycerate <=> 3-Phospho-D-glycerate (R01518, EC 5.4.2.11). Catalysed by 2,3-bisphosphoglycerate-dependent phosphoglycerate mutase: gpmA (LA303_05920).
9) 2-Phospho-D-glycerate <=> Phosphoenolpyruvate. 2-Phospho-D-glycerate <=> Phosphoenolpyruvate + H2O (R00658, EC 4.2.1.11). Catalysed by enolase 1/2/3: eno (LA303_12790).
10) Phosphoenolpyruvate => Pyruvate. ATP + Pyruvate <=> ADP + Phosphoenolpyruvate (R00200, EC 2.7.1.40). Catalysed by pyruvate kinase: pyk (LA303_02205).

## Citrate cycle (TCA cycle, Krebs cycle) (module M00009, complete in this genome)
1) Acetyl-CoA + Oxaloacetate <=> Citrate. Citrate + CoA <=> Acetyl-CoA + H2O + Oxaloacetate (R00351, EC 2.3.3.1). Catalysed by citrate synthase: LA303_03475.
2) Citrate => Isocitrate. Citrate <=> cis-Aconitate + H2O (R01325, EC 4.2.1.3). Catalysed by aconitate hydratase: LA303_07310. Then: Isocitrate <=> cis-Aconitate + H2O (R01900, EC 4.2.1.3). Catalysed by aconitate hydratase: LA303_07310. Alternatively: Citrate <=> Isocitrate (R01324, EC 4.2.1.3). Catalysed by aconitate hydratase: LA303_07310.
3) Isocitrate => 2-Oxoglutarate. Isocitrate + NADP+ <=> Oxalosuccinate + NADPH + H+ (R01899, EC 1.1.1.42). Catalysed by isocitrate dehydrogenase: LA303_03470. Then: Oxalosuccinate <=> 2-Oxoglutarate + CO2 (R00268, EC 1.1.1.42). Catalysed by isocitrate dehydrogenase: LA303_03470. Alternatively: Isocitrate + NADP+ <=> 2-Oxoglutarate + CO2 + NADPH + H+ (R00267, EC 1.1.1.42). Catalysed by isocitrate dehydrogenase: LA303_03470.
4) 2-Oxoglutarate + Enzyme N6-(lipoyl)lysine => [Dihydrolipoyllysine-residue succinyltransferase] S-succinyldihydrolipoyllysine. 2-Oxoglutarate + Thiamin diphosphate <=> 3-Carboxy-1-hydroxypropyl-ThPP + CO2 (R00621, EC 1.2.4.2). Catalysed by 2-oxoglutarate dehydrogenase E1 component: LA303_11855. Then: 3-Carboxy-1-hydroxypropyl-ThPP + Enzyme N6-(lipoyl)lysine <=> [Dihydrolipoyllysine-residue succinyltransferase] S-succinyldihydrolipoyllysine + Thiamin diphosphate (R03316, EC 1.2.4.2). Catalysed by 2-oxoglutarate dehydrogenase E1 component: LA303_11855. Alternatively: 2-Oxoglutarate + Enzyme N6-(lipoyl)lysine <=> [Dihydrolipoyllysine-residue succinyltransferase] S-succinyldihydrolipoyllysine + CO2 (R01700, EC 1.2.4.2). Catalysed by 2-oxoglutarate dehydrogenase E1 component: LA303_11855.
5) [Dihydrolipoyllysine-residue succinyltransferase] S-succinyldihydrolipoyllysine => Succinyl-CoA + Enzyme N6-(dihydrolipoyl)lysine. Succinyl-CoA + Enzyme N6-(dihydrolipoyl)lysine <=> CoA + [Dihydrolipoyllysine-residue succinyltransferase] S-succinyldihydrolipoyllysine (R02570, EC 2.3.1.61). Catalysed by 2-oxoglutarate dehydrogenase E2 component (dihydrolipoamide succinyltransferase): LA303_05775, odhB (LA303_11850).
6) Enzyme N6-(dihydrolipoyl)lysine => Enzyme N6-(lipoyl)lysine. Enzyme N6-(dihydrolipoyl)lysine + NAD+ <=> Enzyme N6-(lipoyl)lysine + NADH + H+ (R07618, EC 1.8.1.4). Catalysed by dihydrolipoyl dehydrogenase: lpdA (LA303_06250).
* Alternative to steps 4-5: 2-Oxoglutarate <=> Succinyl-CoA. 2 Reduced ferredoxin + Succinyl-CoA + CO2 + 2 H+ <=> 2 Oxidized ferredoxin + 2-Oxoglutarate + CoA (R01197, EC 1.2.7.11, 1.2.7.3). Catalysed by 2-oxoglutarate/2-oxoacid ferredoxin oxidoreductase subunit alpha: LA303_03210, LA303_06150; 2-oxoglutarate/2-oxoacid ferredoxin oxidoreductase subunit beta: LA303_03205, LA303_06145; 2-oxoglutarate ferredoxin oxidoreductase subunit delta: LA303_06155; 2-oxoglutarate ferredoxin oxidoreductase subunit gamma: LA303_06140.
7) Succinyl-CoA <=> Succinate. ATP + Succinate + CoA <=> ADP + Orthophosphate + Succinyl-CoA (R00405, EC 6.2.1.5). Catalysed by succinyl-CoA synthetase alpha subunit: sucD (LA303_08820); succinyl-CoA synthetase beta subunit: sucC (LA303_09450).
8) Succinate <=> Fumarate. Quinone + Succinate <=> Hydroquinone + Fumarate (R02164, EC 1.3.5.1). Catalysed by succinate dehydrogenase flavoprotein subunit: LA303_04885; succinate dehydrogenase iron-sulfur subunit: LA303_04890; succinate dehydrogenase cytochrome b subunit: LA303_04880.
9) Fumarate <=> (S)-Malate. (S)-Malate <=> Fumarate + H2O (R01082, EC 4.2.1.2). Catalysed by fumarate hydratase, class II: fumC (LA303_05405).
10) (S)-Malate <=> Oxaloacetate. (S)-Malate + NAD+ <=> Oxaloacetate + NADH + H+ (R00342, EC 1.1.1.37). Catalysed by malate dehydrogenase: mdh (LA303_05945).

## Pentose phosphate pathway, non-oxidative phase, fructose-6P => ribose-5P (module M00007, complete in this genome)
1) D-Fructose 6-phosphate + D-Glyceraldehyde 3-phosphate <=> D-Erythrose 4-phosphate + D-Xylulose 5-phosphate (R01067, EC 2.2.1.1). Catalysed by transketolase: tkt (LA303_04220), LA303_06625, LA303_06630.
2) D-Erythrose 4-phosphate + D-Fructose 6-phosphate <=> Sedoheptulose 7-phosphate + D-Glyceraldehyde 3-phosphate. Sedoheptulose 7-phosphate + D-Glyceraldehyde 3-phosphate <=> D-Erythrose 4-phosphate + D-Fructose 6-phosphate (R08575, EC 2.2.1.2). Catalysed by transaldolase: tal (LA303_02060), LA303_03505.
3) Sedoheptulose 7-phosphate + D-Glyceraldehyde 3-phosphate <=> D-Ribose 5-phosphate + D-Xylulose 5-phosphate (R01641, EC 2.2.1.1). Catalysed by transketolase: tkt, LA303_06625, LA303_06630.
4) D-Xylulose 5-phosphate <=> D-Ribulose 5-phosphate. D-Ribulose 5-phosphate <=> D-Xylulose 5-phosphate (R01529, EC 5.1.3.1). Catalysed by ribulose-phosphate 3-epimerase: rpe (LA303_04215).
5) D-Ribulose 5-phosphate <=> D-Ribose 5-phosphate. D-Ribose 5-phosphate <=> D-Ribulose 5-phosphate (R01056, EC 5.3.1.6). Catalysed by ribose 5-phosphate isomerase B: rpiB (LA303_00900).

## Glycine cleavage system (module M00621, complete in this genome)
1) Glycine + Lipoylprotein <=> [Protein]-S8-aminomethyldihydrolipoyllysine + CO2 (R03425, EC 1.4.4.2). Catalysed by glycine cleavage system P protein (glycine dehydrogenase): gcvP (LA303_04855).
2) [Protein]-S8-aminomethyldihydrolipoyllysine + Tetrahydrofolate <=> Dihydrolipoylprotein + 5,10-Methylenetetrahydrofolate + Ammonia (R04125, EC 2.1.2.10). Catalysed by glycine cleavage system T protein (aminomethyltransferase): gcvT (LA303_08430).
3) Dihydrolipoylprotein => Lipoylprotein. Dihydrolipoylprotein + NAD+ <=> Lipoylprotein + NADH + H+ (R03815, EC 1.8.1.4). Catalysed by dihydrolipoyl dehydrogenase: lpdA.
4) From the substrate of step 2: Glycine + Tetrahydrofolate => Ammonia + 5,10-Methylenetetrahydrofolate. Glycine + Tetrahydrofolate + NAD+ <=> 5,10-Methylenetetrahydrofolate + Ammonia + CO2 + NADH + H+ (R01221, EC 1.4.1.27). Catalysed by glycine cleavage system P protein (glycine dehydrogenase): gcvP; dihydrolipoyl dehydrogenase: lpdA; glycine cleavage system T protein (aminomethyltransferase): gcvT; glycine cleavage system H protein: gcvH (LA303_02745).

## Serine biosynthesis, glycerate-3P => serine (module M00020, complete in this genome)
1) 3-Phospho-D-glycerate => 3-Phosphonooxypyruvate. 3-Phospho-D-glycerate + NAD+ <=> 3-Phosphonooxypyruvate + NADH + H+ (R01513, EC 1.1.1.95). Catalysed by D-3-phosphoglycerate dehydrogenase / 2-oxoglutarate reductase: LA303_07390, LA303_10615.
2) 3-Phosphonooxypyruvate => O-Phospho-L-serine. O-Phospho-L-serine + 2-Oxoglutarate <=> 3-Phosphonooxypyruvate + L-Glutamate (R04173, EC 2.6.1.52). Catalysed by phosphoserine aminotransferase: serC (LA303_07385).
3) O-Phospho-L-serine => L-Serine. O-Phospho-L-serine + H2O <=> L-Serine + Orthophosphate (R00582, EC 3.1.3.3). Catalysed by phosphoserine phosphatase: serB (LA303_00140).

## Pyruvate oxidation, pyruvate => acetyl-CoA (module M00307, complete in this genome)
1) Pyruvate + Thiamin diphosphate => 2-(alpha-Hydroxyethyl)thiamine diphosphate. Reaction R00014. No gene is listed for this step.
2) 2-(alpha-Hydroxyethyl)thiamine diphosphate + Enzyme N6-(lipoyl)lysine => [Dihydrolipoyllysine-residue acetyltransferase] S-acetyldihydrolipoyllysine + Thiamin diphosphate. Reaction R03270. No gene is listed for this step.
3) [Dihydrolipoyllysine-residue acetyltransferase] S-acetyldihydrolipoyllysine => Acetyl-CoA + Enzyme N6-(dihydrolipoyl)lysine. Reaction R02569. No gene is listed for this step.
* Alternative to steps 1-3: Pyruvate => Acetyl-CoA. Pyruvate + CoA + NAD+ <=> Acetyl-CoA + CO2 + NADH + H+ (R00209, EC 1.2.1.104). Catalysed by dihydrolipoyl dehydrogenase: lpdA. Alternatively: 2 Reduced ferredoxin + Acetyl-CoA + CO2 + 2 H+ <=> 2 Oxidized ferredoxin + Pyruvate + CoA (R01196, EC 1.2.7.1, 1.2.7.11). Catalysed by 2-oxoglutarate/2-oxoacid ferredoxin oxidoreductase subunit alpha: LA303_03210, LA303_06150; 2-oxoglutarate/2-oxoacid ferredoxin oxidoreductase subunit beta: LA303_03205, LA303_06145; pyruvate-ferredoxin/flavodoxin oxidoreductase: nifJ (LA303_02700). Alternatively: Pyruvate + CoA + Oxidized flavodoxin <=> Acetyl-CoA + CO2 + Reduced flavodoxin (R10866, EC 1.2.8.1). Catalysed by pyruvate-ferredoxin/flavodoxin oxidoreductase: nifJ.
4) Enzyme N6-(dihydrolipoyl)lysine => Enzyme N6-(lipoyl)lysine. Reaction R07618 (lpdA), as in step 6 of module M00009.

## Phosphate acetyltransferase-acetate kinase pathway, acetyl-CoA => acetate (module M00579, complete in this genome)
1) Acetyl-CoA <=> Acetyl phosphate. Acetyl-CoA + Orthophosphate <=> CoA + Acetyl phosphate (R00230, EC 2.3.1.8). Catalysed by phosphate acetyltransferase: pta (LA303_10520).
2) Acetyl phosphate <=> Acetate. ATP + Acetate <=> ADP + Acetyl phosphate (R00315, EC 2.7.2.1). Catalysed by acetate kinase: LA303_10510.

## CAM (Crassulacean acid metabolism), light (module M00169, complete in this genome)
1) (S)-Malate <=> Pyruvate + CO2. (S)-Malate + NADP+ <=> Pyruvate + CO2 + NADPH + H+ (R00216, EC 1.1.1.40). Catalysed by malate dehydrogenase (oxaloacetate-decarboxylating)(NADP+): LA303_05935.
2) Pyruvate => Phosphoenolpyruvate. ATP + Pyruvate + Orthophosphate <=> AMP + Phosphoenolpyruvate + Diphosphate (R00206, EC 2.7.9.1). Catalysed by pyruvate, orthophosphate dikinase: LA303_05865, ppdK (LA303_09240).

## Propanoyl-CoA metabolism, propanoyl-CoA => succinyl-CoA (module M00741, partly present)
1) Propanoyl-CoA => (S)-Methylmalonyl-CoA. ATP + Propanoyl-CoA + HCO3- <=> ADP + Orthophosphate + (S)-Methylmalonyl-CoA (R01859, EC 6.4.1.3). Catalysed by propionyl-CoA carboxylase beta subunit: LA303_05475.
2) (S)-Methylmalonyl-CoA => (R)-Methylmalonyl-CoA. (R)-Methylmalonyl-CoA <=> (S)-Methylmalonyl-CoA (R02765, EC 5.1.99.1). Catalysed by methylmalonyl-CoA/ethylmalonyl-CoA epimerase: mce (LA303_12605).
3) (R)-Methylmalonyl-CoA <=> Succinyl-CoA (R00833, EC 5.4.99.2). Catalysed by methylmalonyl-CoA mutase: LA303_01630, scpA (LA303_01635).

## Further reactions
* Acetyl-CoA => Malonyl-CoA. ATP + Acetyl-CoA + HCO3- <=> ADP + Orthophosphate + Malonyl-CoA (R00742, EC 6.4.1.2). Catalysed by acetyl-CoA carboxylase, biotin carboxylase subunit: accC (LA303_05465).
* 4-Hydroxybutyryl-CoA <=> Crotonoyl-CoA. 4-Hydroxybutyryl-CoA <=> Crotonoyl-CoA + H2O (R10782, EC 4.2.1.120). Catalysed by 4-hydroxybutyryl-CoA dehydratase / vinylacetyl-CoA-Delta-isomerase: LA303_00675.
* Crotonoyl-CoA <=> (S)-3-Hydroxybutanoyl-CoA. (S)-3-Hydroxybutanoyl-CoA <=> Crotonoyl-CoA + H2O (R03026, EC 4.2.1.150). Catalysed by short-chain-enoyl-CoA hydratase: LA303_03010.
* (S)-3-Hydroxybutanoyl-CoA <=> Acetoacetyl-CoA. (S)-3-Hydroxybutanoyl-CoA + NAD+ <=> Acetoacetyl-CoA + NADH + H+ (R01975, EC 1.1.1.35). Catalysed by 3-hydroxyacyl-CoA dehydrogenase: LA303_07525.
* Acetoacetyl-CoA <=> Acetyl-CoA. 2 Acetyl-CoA <=> CoA + Acetoacetyl-CoA (R00238, EC 2.3.1.9). Catalysed by acetyl-CoA C-acetyltransferase: LA303_03020.
* (2S)-Ethylmalonyl-CoA <=> (2R)-Ethylmalonyl-CoA (R09979, EC 5.1.99.1). Catalysed by methylmalonyl-CoA/ethylmalonyl-CoA epimerase: mce.
* D-Erythrose 4-phosphate + Glycerone phosphate => Sedoheptulose 1,7-bisphosphate. Sedoheptulose 1,7-bisphosphate <=> Glycerone phosphate + D-Erythrose 4-phosphate (R01829, EC 4.1.2.13). Catalysed by fructose-bisphosphate aldolase, class II: fbaA.
* Glycine => L-Serine. 5,10-Methylenetetrahydrofolate + Glycine + H2O <=> Tetrahydrofolate + L-Serine (R00945, EC 2.1.2.1). Catalysed by glycine hydroxymethyltransferase: LA303_01025.
* D-Glucono-1,5-lactone 6-phosphate => 6-Phospho-D-gluconate. D-Glucono-1,5-lactone 6-phosphate + H2O <=> 6-Phospho-D-gluconate (R02035, EC 3.1.1.31). Catalysed by 6-phosphogluconolactonase: LA303_03670.
* Coenzyme M 7-mercaptoheptanoylthreonine-phosphate heterodisulfide => Coenzyme B + Coenzyme M. Coenzyme B + Coenzyme M + 2 Oxidized ferredoxin <=> Coenzyme M 7-mercaptoheptanoylthreonine-phosphate heterodisulfide + 2 Reduced ferredoxin + 2 H+ (R11931, EC 1.8.7.3). Catalysed by heterodisulfide reductase subunit A2: LA303_10760, LA303_10765.
* Coenzyme M 7-mercaptoheptanoylthreonine-phosphate heterodisulfide => Coenzyme B + Coenzyme M. Coenzyme B + Coenzyme M + 2 Coenzyme F420 + 2 Reduced ferredoxin + 2 H+ <=> Coenzyme M 7-mercaptoheptanoylthreonine-phosphate heterodisulfide + 2 Reduced coenzyme F420 + 2 Oxidized ferredoxin (R11928, EC 1.8.98.4). Catalysed by heterodisulfide reductase subunit A2: LA303_10760, LA303_10765.
* Coenzyme M 7-mercaptoheptanoylthreonine-phosphate heterodisulfide => Coenzyme B + Coenzyme M. Coenzyme B + Coenzyme M + 2 Reduced ferredoxin + 2 H+ <=> Coenzyme M 7-mercaptoheptanoylthreonine-phosphate heterodisulfide + 2 Oxidized ferredoxin + 2 Hydrogen (R11943, EC 1.8.98.5). Catalysed by heterodisulfide reductase subunit A2: LA303_10760, LA303_10765; F420-non-reducing hydrogenase iron-sulfur subunit: LA303_10755.
* Coenzyme M 7-mercaptoheptanoylthreonine-phosphate heterodisulfide => Coenzyme B + Coenzyme M. Coenzyme B + Coenzyme M + 2 Reduced ferredoxin + 2 CO2 + 2 H+ <=> Coenzyme M 7-mercaptoheptanoylthreonine-phosphate heterodisulfide + 2 Oxidized ferredoxin + 2 Formate (R11944, EC 1.8.98.6). Catalysed by heterodisulfide reductase subunit A2: LA303_10760, LA303_10765; F420-non-reducing hydrogenase iron-sulfur subunit: LA303_10755.
* Acetate => Acetyl-CoA. ATP + Acetate + CoA <=> AMP + Diphosphate + Acetyl-CoA (R00235, EC 6.2.1.1). Catalysed by acetyl-CoA synthetase: acs (LA303_00180), LA303_01960.
* 10-Formyltetrahydrofolate => 5,10-Methenyltetrahydrofolate. 5,10-Methenyltetrahydrofolate + H2O <=> 10-Formyltetrahydrofolate + H+ (R01655, EC 3.5.4.9). Catalysed by methylenetetrahydrofolate dehydrogenase (NADP+) / methenyltetrahydrofolate cyclohydrolase: folD (LA303_03840).
* 5,10-Methenyltetrahydrofolate => 5,10-Methylenetetrahydrofolate. 5,10-Methylenetetrahydrofolate + NADP+ <=> 5,10-Methenyltetrahydrofolate + NADPH (R01220, EC 1.5.1.5). Catalysed by methylenetetrahydrofolate dehydrogenase (NADP+) / methenyltetrahydrofolate cyclohydrolase: folD.
* 5,10-Methylenetetrahydrofolate => 5-Methyltetrahydrofolate. 5-Methyltetrahydrofolate + NAD+ <=> 5,10-Methylenetetrahydrofolate + NADH + H+ (R07168, EC 1.5.1.54). Catalysed by methylenetetrahydrofolate reductase (NADH): metF (LA303_00530).
* Oxaloacetate => Phosphoenolpyruvate. ATP + Oxaloacetate <=> ADP + Phosphoenolpyruvate + CO2 (R00341, EC 4.1.1.49). Catalysed by phosphoenolpyruvate carboxykinase (ATP): pckA (LA303_10875).
* L-Serine => O-Acetyl-L-serine. L-Serine + Acetyl-CoA <=> O-Acetyl-L-serine + CoA (R00586, EC 2.3.1.30). Catalysed by serine O-acetyltransferase: LA303_00400.
* D-Ribose 5-phosphate <=> 5-Phospho-alpha-D-ribose 1-diphosphate. ATP + D-Ribose 5-phosphate <=> AMP + 5-Phospho-alpha-D-ribose 1-diphosphate (R01049, EC 2.7.6.1). Catalysed by ribose-phosphate pyrophosphokinase: LA303_13335.
* (Z)-But-2-ene-1,2,3-tricarboxylate <=> (2S,3R)-3-Hydroxybutane-1,2,3-tricarboxylate. (2S,3R)-3-Hydroxybutane-1,2,3-tricarboxylate <=> (Z)-But-2-ene-1,2,3-tricarboxylate + H2O (R04425, EC 4.2.1.99). Catalysed by aconitate hydratase A / 2-methylisocitrate dehydratase: LA303_07310.
* (S)-3-Hydroxybutanoyl-CoA <=> Acetoacetyl-CoA. (S)-3-Hydroxybutanoyl-CoA + NADP+ <=> Acetoacetyl-CoA + NADPH + H+ (R01976, EC 1.1.1.157). Catalysed by 3-hydroxybutyryl-CoA dehydrogenase: LA303_01585, LA303_10515.
* 2-Oxoglutarate => Succinyl-CoA. 2-Oxoglutarate + CoA + NAD+ <=> Succinyl-CoA + CO2 + NADH + H+ (R08549, EC 1.2.1.105). Catalysed by 2-oxoglutarate dehydrogenase E1 component: LA303_11855; dihydrolipoyl dehydrogenase: lpdA; 2-oxoglutarate dehydrogenase E2 component (dihydrolipoamide succinyltransferase): LA303_05775, odhB.
* alpha-D-Glucose 6-phosphate <=> beta-D-Fructose 6-phosphate (R02740, EC 5.3.1.9). Catalysed by glucose-6-phosphate isomerase: LA303_12900.
* L-Serine => Ammonia + Pyruvate. L-Serine <=> Pyruvate + Ammonia (R00220, EC 4.3.1.17). Catalysed by L-serine dehydratase: LA303_10730.
* Ammonia => Carbamoyl phosphate. ATP + Ammonia + HCO3- <=> ADP + Carbamoyl phosphate + H2O (R00150, EC 2.7.2.2). Catalysed by carbamate kinase: arcC (LA303_04860), arcC (LA303_12690).

## Modules complete in this genome
* Serine biosynthesis, glycerate-3P => serine (M00020)
* Citrate cycle, first carbon oxidation, oxaloacetate => 2-oxoglutarate (M00010)
* Citrate cycle, second carbon oxidation, 2-oxoglutarate => oxaloacetate (M00011)
* Glycolysis, core module involving three-carbon compounds (M00002)
* PRPP biosynthesis, ribose-5P => PRPP (M00005)
* Glycolysis (Embden-Meyerhof pathway), glucose => pyruvate (M00001)
* Pentose phosphate pathway, non-oxidative phase, fructose-6P => ribose-5P (M00007)
* Citrate cycle (TCA cycle, Krebs cycle) (M00009)
* Glycine cleavage system (M00621)
* Phosphate acetyltransferase-acetate kinase pathway, acetyl-CoA => acetate (M00579)
* Pyruvate oxidation, pyruvate => acetyl-CoA (M00307)
* CAM (Crassulacean acid metabolism), light (M00169)
